A KEGG organism pathway
Organism: Francisella tularensis subsp. holarctica FTNF002-00 (Prokaryotes > Bacteria > other Gammaproteobacteria > Francisella)
Genes are placed on KEGG's reference pathway by orthology. The organism may not use every step.

Reaction sequence 1:
Step 1: L-Glutamate => gamma-L-Glutamyl-L-cysteine. ATP + L-Glutamate + L-Cysteine <=> ADP + Orthophosphate + gamma-L-Glutamyl-L-cysteine (R00894, EC 6.3.2.2). Catalysed by glutamate---cysteine ligase: gshA (FTA_1379).
Step 2: gamma-L-Glutamyl-L-cysteine => Glutathione. ATP + gamma-L-Glutamyl-L-cysteine + Glycine <=> ADP + Orthophosphate + Glutathione (R00497, EC 6.3.2.3). Catalysed by glutathione synthase: gshB (FTA_1357).

Further reactions:
5-Oxoproline => L-Glutamate. ATP + 5-Oxoproline + 2 H2O <=> ADP + Orthophosphate + L-Glutamate (R00251, EC 3.5.2.9). Catalysed by 5-oxoprolinase (ATP-hydrolysing) subunit B: FTA_0175.
NADPH + Glutathione disulfide => NADP+ + Glutathione. 2 Glutathione + NADP+ <=> Glutathione disulfide + NADPH + H+ (R00115, EC 1.8.1.7). Catalysed by glutathione reductase (NADPH): gor (FTA_1321).
Glutathione => Glutathione disulfide. Hydrogen peroxide + 2 Glutathione <=> Glutathione disulfide + 2 H2O (R00274, EC 1.11.1.9). Catalysed by glutathione peroxidase: FTA_1469.
Glutathione => Cys-Gly + L-Glutamate. Glutathione + H2O <=> Cys-Gly + L-Glutamate (R00494, EC 3.4.19.13). Catalysed by gamma-glutamyltranspeptidase / glutathione hydrolase: ggt (FTA_0809).
Cys-Gly => Glycine + L-Cysteine. Cys-Gly + H2O <=> L-Cysteine + Glycine (R00899, EC 3.4.11.1, 3.4.11.2). Catalysed by leucyl aminopeptidase: FTA_1564, FTA_1168; aminopeptidase N: pepN (FTA_2070).
Glutathione + L-Amino acid => (5-L-Glutamyl)-L-amino acid + Cys-Gly. Glutathione + L-Amino acid <=> Cys-Gly + (5-L-Glutamyl)-L-amino acid (R01262, EC 2.3.2.2). Catalysed by gamma-glutamyltranspeptidase / glutathione hydrolase: ggt.
R-S-Glutathione => R-S-Cysteinylglycine + L-Glutamate. R-S-Glutathione + H2O <=> R-S-Cysteinylglycine + L-Glutamate (R03916, EC 2.3.2.2). Catalysed by gamma-glutamyltranspeptidase / glutathione hydrolase: ggt.
R-S-Cysteinylglycine => S-Substituted L-cysteine + Glycine. R-S-Cysteinylglycine + H2O <=> S-Substituted L-cysteine + Glycine (R04951, EC 3.4.11.1, 3.4.11.2). Catalysed by leucyl aminopeptidase: FTA_1564, FTA_1168; aminopeptidase N: pepN.
NADP+ => NADPH. Isocitrate + NADP+ <=> 2-Oxoglutarate + CO2 + NADPH + H+ (R00267, EC 1.1.1.42). Catalysed by isocitrate dehydrogenase: FTA_0622.
Putrescine => Spermidine. S-Adenosylmethioninamine + Putrescine <=> 5'-Methylthioadenosine + Spermidine (R01920, EC 2.5.1.16). Catalysed by spermidine synthase: speE (FTA_0525).
Cadaverine => Aminopropylcadaverine. S-Adenosylmethioninamine + Cadaverine <=> 5'-Methylthioadenosine + Aminopropylcadaverine (R08359, EC 2.5.1.16). Catalysed by spermidine synthase: speE.

This pathway is Glutathione metabolism - Francisella tularensis subsp. holarctica FTNF002-00.
KEGG pathway fta00480
Class: Metabolism > Metabolism of other amino acids

Modules complete in this genome:
Glutathione biosynthesis, glutamate => glutathione (M00118)
